Cardiolipin Biosynthesis CL(i-13:0/14:0/21:0/i-21:0) (PW316218)

Organism: Mus musculus
Category: Metabolic
Propagated by homology from PW233166

Description
Cardiolipin (CL) is an important component of the inner mitochondrial membrane where it constitutes about 20% of the total lipid composition. It is essential for the optimal function of numerous enzymes that are involved in mitochondrial energy metabolism (Wikipedia). Cardiolipin biosynthesis occurs mainly in the mitochondria, but there also exists an alternative synthesis route for CDP-diacylglycerol that takes place in the endoplasmic reticulum. This second route may supplement this pathway. All membrane-localized enzymes are coloured dark green in the image. First, dihydroxyacetone phosphate (or glycerone phosphate) from glycolysis is used by the cytosolic enzyme glycerol-3-phosphate dehydrogenase [NAD(+)] to synthesize sn-glycerol 3-phosphate. Second, the mitochondrial outer membrane enzyme glycerol-3-phosphate acyltransferase esterifies an acyl-group to the sn-1 position of sn-glycerol 3-phosphate to form 1-acyl-sn-glycerol 3-phosphate (lysophosphatidic acid or LPA). Third, the enzyme 1-acyl-sn-glycerol-3-phosphate acyltransferase converts LPA into phosphatidic acid (PA or 1,2-diacyl-sn-glycerol 3-phosphate) by esterifying an acyl-group to the sn-2 position of the glycerol backbone. PA is then transferred to the inner mitochondrial membrane to continue cardiolipin synthesis. Fourth, magnesium-dependent phosphatidate cytidylyltransferase catalyzes the conversion of PA into CDP-diacylglycerol. Fifth, CDP-diacylglycerol--glycerol-3-phosphate 3-phosphatidyltransferase synthesizes phosphatidylglycerophosphate (PGP). Sixth, phosphatidylglycerophosphatase and protein-tyrosine phosphatase dephosphorylates PGP to form phosphatidylglycerol (PG). Last, cardiolipin synthase catalyzes the synthesis of cardiolipin by transferring a phosphatidyl group from a second CDP-diacylglycerol to PG. It requires a divalent metal cation cofactor.

Proteins
Glycerol-3-phosphate dehydrogenase [NAD(+)], cytoplasmic (Gpd1, P13707); Glycerol-3-phosphate dehydrogenase [NAD(+)], cytoplasmic (Gpd1, Q5DTS5); 1-Acyl-sn-glycerol-3-phosphate acyltransferase epsilon (Agpat5, Q9D1E8); 1-acyl-sn-glycerol-3-phosphate acyltransferase epsilon (Agpat5, Q8CGN6); Phosphatidate cytidylyltransferase 2 (Cds2, Q99L43); Phosphatidate cytidylyltransferase 2 (Cds2, Q6NSU1); CDP-diacylglycerol--glycerol-3-phosphate 3-phosphatidyltransferase, mitochondrial (Pgs1, Q8BHF7); CDP-diacylglycerol--glycerol-3-phosphate 3-phosphatidyltransferase, mitochondrial (Pgs1, Q8R4R7); Phosphatidylglycerophosphatase and protein-tyrosine phosphatase 1 (Ptpmt1, Q66GT5); Phosphatidylglycerophosphatase and protein-tyrosine phosphatase 1 (Ptpmt1, Q9D622); Glycerol-3-phosphate acyltransferase; Cardiolipin synthase

Genes in the diagram
Gpam, Crls1

Metabolites
Coenzyme A; Cytidine monophosphate; Cytidine triphosphate; Dihydroxyacetone phosphate; Glycerol 3-phosphate; Hydrogen Ion; Isotridecanoyl-CoA; LysoPA(i-13:0/0:0); NAD; NADH; PG(16:0/16:0); Phosphate; Pyrophosphate; Tetradecanoyl-CoA ; Water

Reactions among these elements
1. Dihydroxyacetone phosphate + NADH => Glycerol 3-phosphate + NAD; catalysed by Glycerol-3-phosphate dehydrogenase [NAD(+)], cytoplasmic (Gpd1)
2. Isotridecanoyl-CoA + Glycerol 3-phosphate => Coenzyme A + LysoPA(i-13:0/0:0); catalysed by Glycerol-3-phosphate acyltransferase